A KEGG organism pathway
Organism: Bordetella pertussis 18323 (Prokaryotes > Bacteria > Betaproteobacteria > Bordetella)
Projected from a reference pathway through KEGG orthologs, so not all of it need apply to this organism.

Reaction sequence 1
(1) Acetyl-[acyl-carrier protein] + Malonyl-[acyl-carrier protein] => Acetoacetyl-[acp]. Acetyl-[acyl-carrier protein] + Malonyl-[acyl-carrier protein] <=> Acetoacetyl-[acp] + CO2 + Acyl-carrier protein (R04355, EC 2.3.1.179). Catalysed by 3-oxoacyl-[acyl-carrier-protein] synthase II: fabF (BN118_2646).
(2) Acetoacetyl-[acp] <=> (3R)-3-Hydroxybutanoyl-[acyl-carrier protein]. (3R)-3-Hydroxybutanoyl-[acyl-carrier protein] + NADP+ <=> Acetoacetyl-[acp] + NADPH + H+ (R04533, EC 1.1.1.100). Catalysed by 3-oxoacyl-[acyl-carrier protein] reductase: BN118_0312, BN118_0395, BN118_0438, BN118_0715, BN118_1188, fabG (BN118_1559), BN118_1563, fabG (BN118_1648), fabG (BN118_1970), BN118_2365, fabG (BN118_2648), BN118_3064, BN118_3118, BN118_3132.
(3) (3R)-3-Hydroxybutanoyl-[acyl-carrier protein] <=> But-2-enoyl-[acyl-carrier protein]. (3R)-3-Hydroxybutanoyl-[acyl-carrier protein] <=> But-2-enoyl-[acyl-carrier protein] + H2O (R04428, EC 4.2.1.59). Catalysed by 3-hydroxyacyl-[acyl-carrier-protein] dehydratase: fabZ (BN118_1087).
(4) But-2-enoyl-[acyl-carrier protein] <=> Butyryl-[acp]. Butyryl-[acp] + NAD+ <=> But-2-enoyl-[acyl-carrier protein] + NADH + H+ (R04429, EC 1.3.1.9). Catalysed by enoyl-[acyl-carrier protein] reductase I: fabI (BN118_0217), fabI (BN118_1341). Alternatively: Butyryl-[acp] + NADP+ <=> But-2-enoyl-[acyl-carrier protein] + NADPH + H+ (R04430, EC 1.3.1.10). Catalysed by enoyl-[acyl-carrier protein] reductase I: fabI.
(5) Butyryl-[acp] + Malonyl-[acyl-carrier protein] => 3-Oxohexanoyl-[acp]. Butyryl-[acp] + Malonyl-[acyl-carrier protein] <=> 3-Oxohexanoyl-[acp] + CO2 + Acyl-carrier protein (R04952, EC 2.3.1.179). Catalysed by 3-oxoacyl-[acyl-carrier-protein] synthase II: fabF.
(6) 3-Oxohexanoyl-[acp] <=> (3R)-3-Hydroxyhexanoyl-[acyl-carrier protein]. (3R)-3-Hydroxyhexanoyl-[acyl-carrier protein] + NADP+ <=> 3-Oxohexanoyl-[acp] + NADPH + H+ (R04953, EC 1.1.1.100). Catalysed by 3-oxoacyl-[acyl-carrier protein] reductase: BN118_0312, BN118_0395, BN118_0438, BN118_0715, BN118_1188, fabG, BN118_1563, BN118_2365, BN118_3064, BN118_3118, BN118_3132.
(7) (3R)-3-Hydroxyhexanoyl-[acyl-carrier protein] <=> trans-Hex-2-enoyl-[acp]. (3R)-3-Hydroxyhexanoyl-[acyl-carrier protein] <=> trans-Hex-2-enoyl-[acp] + H2O (R04954, EC 4.2.1.59). Catalysed by 3-hydroxyacyl-[acyl-carrier-protein] dehydratase: fabZ.
(8) trans-Hex-2-enoyl-[acp] <=> Hexanoyl-[acp]. Hexanoyl-[acp] + NAD+ <=> trans-Hex-2-enoyl-[acp] + NADH + H+ (R04955, EC 1.3.1.9). Catalysed by enoyl-[acyl-carrier protein] reductase I: fabI. Alternatively: Hexanoyl-[acp] + NADP+ <=> trans-Hex-2-enoyl-[acp] + NADPH + H+ (R04956, EC 1.3.1.10). Catalysed by enoyl-[acyl-carrier protein] reductase I: fabI.
(9) Hexanoyl-[acp] + Malonyl-[acyl-carrier protein] => 3-Oxooctanoyl-[acp]. Hexanoyl-[acp] + Malonyl-[acyl-carrier protein] <=> 3-Oxooctanoyl-[acp] + CO2 + Acyl-carrier protein (R04957, EC 2.3.1.179). Catalysed by 3-oxoacyl-[acyl-carrier-protein] synthase II: fabF.
(10) 3-Oxooctanoyl-[acp] <=> (3R)-3-Hydroxyoctanoyl-[acyl-carrier protein]. (3R)-3-Hydroxyoctanoyl-[acyl-carrier protein] + NADP+ <=> 3-Oxooctanoyl-[acp] + NADPH + H+ (R04536, EC 1.1.1.100). Catalysed by 3-oxoacyl-[acyl-carrier protein] reductase: BN118_0312, BN118_0395, BN118_0438, BN118_0715, BN118_1188, fabG, BN118_1563, BN118_2365, BN118_3064, BN118_3118, BN118_3132.
(11) (3R)-3-Hydroxyoctanoyl-[acyl-carrier protein] <=> trans-Oct-2-enoyl-[acp]. (3R)-3-Hydroxyoctanoyl-[acyl-carrier protein] <=> trans-Oct-2-enoyl-[acp] + H2O (R04537, EC 4.2.1.59). Catalysed by 3-hydroxyacyl-[acyl-carrier-protein] dehydratase: fabZ.
(12) trans-Oct-2-enoyl-[acp] <=> Octanoyl-[acp]. Octanoyl-[acp] + NAD+ <=> trans-Oct-2-enoyl-[acp] + NADH + H+ (R04958, EC 1.3.1.9). Catalysed by enoyl-[acyl-carrier protein] reductase I: fabI. Alternatively: Octanoyl-[acp] + NADP+ <=> trans-Oct-2-enoyl-[acp] + NADPH + H+ (R04959, EC 1.3.1.10). Catalysed by enoyl-[acyl-carrier protein] reductase I: fabI.
(13) Octanoyl-[acp] + Malonyl-[acyl-carrier protein] => 3-Oxodecanoyl-[acp]. Octanoyl-[acp] + Malonyl-[acyl-carrier protein] <=> 3-Oxodecanoyl-[acp] + CO2 + Acyl-carrier protein (R04960, EC 2.3.1.179). Catalysed by 3-oxoacyl-[acyl-carrier-protein] synthase II: fabF.
(14) 3-Oxodecanoyl-[acp] <=> (3R)-3-Hydroxydecanoyl-[acyl-carrier protein]. (3R)-3-Hydroxydecanoyl-[acyl-carrier protein] + NADP+ <=> 3-Oxodecanoyl-[acp] + NADPH (R04534, EC 1.1.1.100). Catalysed by 3-oxoacyl-[acyl-carrier protein] reductase: BN118_0312, BN118_0395, BN118_0438, BN118_0715, BN118_1188, fabG, BN118_1563, BN118_2365, BN118_3064, BN118_3118, BN118_3132.
(15) (3R)-3-Hydroxydecanoyl-[acyl-carrier protein] <=> trans-Dec-2-enoyl-[acp]. (3R)-3-Hydroxydecanoyl-[acyl-carrier protein] <=> trans-Dec-2-enoyl-[acp] + H2O (R04535, EC 4.2.1.59). Catalysed by 3-hydroxyacyl-[acyl-carrier-protein] dehydratase: fabZ.
(16) trans-Dec-2-enoyl-[acp] <=> Decanoyl-[acp]. Decanoyl-[acp] + NAD+ <=> trans-Dec-2-enoyl-[acp] + NADH + H+ (R04961, EC 1.3.1.9). Catalysed by enoyl-[acyl-carrier protein] reductase I: fabI. Alternatively: Decanoyl-[acp] + NADP+ <=> trans-Dec-2-enoyl-[acp] + NADPH + H+ (R04962, EC 1.3.1.10). Catalysed by enoyl-[acyl-carrier protein] reductase I: fabI.
(17) Decanoyl-[acp] + Malonyl-[acyl-carrier protein] => 3-Oxododecanoyl-[acp]. Decanoyl-[acp] + Malonyl-[acyl-carrier protein] <=> 3-Oxododecanoyl-[acp] + CO2 + Acyl-carrier protein (R04963, EC 2.3.1.179). Catalysed by 3-oxoacyl-[acyl-carrier-protein] synthase II: fabF.
(18) 3-Oxododecanoyl-[acp] <=> (3R)-3-Hydroxydodecanoyl-[acyl-carrier protein]. (3R)-3-Hydroxydodecanoyl-[acyl-carrier protein] + NADP+ <=> 3-Oxododecanoyl-[acp] + NADPH + H+ (R04964, EC 1.1.1.100). Catalysed by 3-oxoacyl-[acyl-carrier protein] reductase: BN118_0312, BN118_0395, BN118_0438, BN118_0715, BN118_1188, fabG, BN118_1563, BN118_2365, BN118_3064, BN118_3118, BN118_3132.
(19) (3R)-3-Hydroxydodecanoyl-[acyl-carrier protein] <=> trans-Dodec-2-enoyl-[acp]. (3R)-3-Hydroxydodecanoyl-[acyl-carrier protein] <=> trans-Dodec-2-enoyl-[acp] + H2O (R04965, EC 4.2.1.59). Catalysed by 3-hydroxyacyl-[acyl-carrier-protein] dehydratase: fabZ.
(20) trans-Dodec-2-enoyl-[acp] <=> Dodecanoyl-[acyl-carrier protein]. Dodecanoyl-[acyl-carrier protein] + NAD+ <=> trans-Dodec-2-enoyl-[acp] + NADH + H+ (R04724, EC 1.3.1.9). Catalysed by enoyl-[acyl-carrier protein] reductase I: fabI. Alternatively: Dodecanoyl-[acyl-carrier protein] + NADP+ <=> trans-Dodec-2-enoyl-[acp] + NADPH + H+ (R04725, EC 1.3.1.10). Catalysed by enoyl-[acyl-carrier protein] reductase I: fabI.
(21) Dodecanoyl-[acyl-carrier protein] + Malonyl-[acyl-carrier protein] => 3-Oxotetradecanoyl-[acp]. Dodecanoyl-[acyl-carrier protein] + Malonyl-[acyl-carrier protein] <=> 3-Oxotetradecanoyl-[acp] + CO2 + Acyl-carrier protein (R04726, EC 2.3.1.179). Catalysed by 3-oxoacyl-[acyl-carrier-protein] synthase II: fabF.
(22) 3-Oxotetradecanoyl-[acp] <=> (3R)-3-Hydroxytetradecanoyl-[acyl-carrier protein]. (3R)-3-Hydroxytetradecanoyl-[acyl-carrier protein] + NADP+ <=> 3-Oxotetradecanoyl-[acp] + NADPH + H+ (R04566, EC 1.1.1.100). Catalysed by 3-oxoacyl-[acyl-carrier protein] reductase: BN118_0312, BN118_0395, BN118_0438, BN118_0715, BN118_1188, fabG, BN118_1563, BN118_2365, BN118_3064, BN118_3118, BN118_3132.
(23) (3R)-3-Hydroxytetradecanoyl-[acyl-carrier protein] <=> trans-Tetradec-2-enoyl-[acp]. (3R)-3-Hydroxytetradecanoyl-[acyl-carrier protein] <=> trans-Tetradec-2-enoyl-[acp] + H2O (R04568, EC 4.2.1.59). Catalysed by 3-hydroxyacyl-[acyl-carrier-protein] dehydratase: fabZ.
(24) trans-Tetradec-2-enoyl-[acp] <=> Tetradecanoyl-[acp]. Tetradecanoyl-[acp] + NAD+ <=> trans-Tetradec-2-enoyl-[acp] + NADH + H+ (R04966, EC 1.3.1.9). Catalysed by enoyl-[acyl-carrier protein] reductase I: fabI. Alternatively: Tetradecanoyl-[acp] + NADP+ <=> trans-Tetradec-2-enoyl-[acp] + NADPH + H+ (R04967, EC 1.3.1.10). Catalysed by enoyl-[acyl-carrier protein] reductase I: fabI.
(25) Tetradecanoyl-[acp] + Malonyl-[acyl-carrier protein] => 3-Oxohexadecanoyl-[acp]. Tetradecanoyl-[acp] + Malonyl-[acyl-carrier protein] <=> 3-Oxohexadecanoyl-[acp] + CO2 + Acyl-carrier protein (R04968, EC 2.3.1.179). Catalysed by 3-oxoacyl-[acyl-carrier-protein] synthase II: fabF.
(26) 3-Oxohexadecanoyl-[acp] <=> (3R)-3-Hydroxypalmitoyl-[acyl-carrier protein]. (3R)-3-Hydroxypalmitoyl-[acyl-carrier protein] + NADP+ <=> 3-Oxohexadecanoyl-[acp] + NADPH + H+ (R04543, EC 1.1.1.100). Catalysed by 3-oxoacyl-[acyl-carrier protein] reductase: BN118_0312, BN118_0395, BN118_0438, BN118_0715, BN118_1188, fabG, BN118_1563, BN118_2365, BN118_3064, BN118_3118, BN118_3132.
(27) (3R)-3-Hydroxypalmitoyl-[acyl-carrier protein] <=> trans-Hexadec-2-enoyl-[acp]. (3R)-3-Hydroxypalmitoyl-[acyl-carrier protein] <=> trans-Hexadec-2-enoyl-[acp] + H2O (R04544, EC 4.2.1.59). Catalysed by 3-hydroxyacyl-[acyl-carrier-protein] dehydratase: fabZ.
(28) trans-Hexadec-2-enoyl-[acp] <=> Hexadecanoyl-[acp]. Hexadecanoyl-[acp] + NAD+ <=> trans-Hexadec-2-enoyl-[acp] + NADH + H+ (R04969, EC 1.3.1.9). Catalysed by enoyl-[acyl-carrier protein] reductase I: fabI. Alternatively: Hexadecanoyl-[acp] + NADP+ <=> trans-Hexadec-2-enoyl-[acp] + NADPH + H+ (R04970, EC 1.3.1.10). Catalysed by enoyl-[acyl-carrier protein] reductase I: fabI.

Reaction sequence 2 (genes listed for only part of it)
(1) Acetyl-CoA <=> Malonyl-CoA. ATP + Acetyl-CoA + HCO3- <=> ADP + Orthophosphate + Malonyl-CoA (R00742, EC 6.4.1.2). Catalysed by acetyl-CoA carboxylase, biotin carboxylase subunit: accC (BN118_1469), fabG (BN118_2849); acetyl-CoA carboxylase carboxyl transferase subunit alpha: accA (BN118_0909); acetyl-CoA carboxylase carboxyl transferase subunit beta: accD (BN118_2666); acetyl-CoA carboxylase biotin carboxyl carrier protein: BN118_1463, BN118_1472, fabE (BN118_2850).
(2) Malonyl-CoA => Malonyl-[acyl-carrier protein]. Malonyl-CoA + Acyl-carrier protein <=> CoA + Malonyl-[acyl-carrier protein] (R01626, EC 2.3.1.39). Catalysed by [acyl-carrier-protein] S-malonyltransferase: fabD (BN118_2649).
(3) From the substrate of step 1: Acetyl-CoA => Acetyl-[acyl-carrier protein]. Reaction R01624. No gene is listed for this step.
(4) Acetyl-[acyl-carrier protein] + Malonyl-[acyl-carrier protein] => Acetoacetyl-[acp]. Reaction R04355 (fabF), as in step 1 of reaction sequence 1.
  Alternative to steps 3-4: Acetyl-CoA + Malonyl-[acyl-carrier protein] => Acetoacetyl-[acp]. Acetyl-CoA + Malonyl-[acyl-carrier protein] <=> Acetoacetyl-[acp] + CoA + CO2 (R10707, EC 2.3.1.180). Catalysed by 3-oxoacyl-[acyl-carrier-protein] synthase III: fabH (BN118_2650).

Further reactions
  Hexadecanoic acid => Palmitoyl-CoA. ATP + Hexadecanoic acid + CoA <=> AMP + Palmitoyl-CoA + Diphosphate (R01280, EC 6.2.1.3). Catalysed by long-chain-fatty-acid---CoA ligase: fadD (BN118_3036).
  Acyl-[acyl-carrier protein] + Malonyl-[acyl-carrier protein] => 3-Oxoacyl-[acyl-carrier protein]. Acyl-[acyl-carrier protein] + Malonyl-[acyl-carrier protein] <=> 3-Oxoacyl-[acyl-carrier protein] + CO2 + Acyl-carrier protein (R02768, EC 2.3.1.179). Catalysed by 3-oxoacyl-[acyl-carrier-protein] synthase II: fabF.
  3-Oxoacyl-[acyl-carrier protein] <=> (3R)-3-Hydroxyacyl-[acyl-carrier protein]. (3R)-3-Hydroxyacyl-[acyl-carrier protein] + NADP+ <=> 3-Oxoacyl-[acyl-carrier protein] + NADPH + H+ (R02767, EC 1.1.1.100). Catalysed by 3-oxoacyl-[acyl-carrier protein] reductase: BN118_0312, BN118_0395, BN118_0438, BN118_0715, BN118_1188, fabG, BN118_1563, BN118_2365, BN118_3064, BN118_3118, BN118_3132.
  (3R)-3-Hydroxyacyl-[acyl-carrier protein] <=> trans-2,3-Dehydroacyl-[acyl-carrier protein]. (3R)-3-Hydroxyacyl-[acyl-carrier protein] <=> trans-2,3-Dehydroacyl-[acyl-carrier protein] + H2O (R10208, EC 4.2.1.59). Catalysed by 3-hydroxyacyl-[acyl-carrier-protein] dehydratase: fabZ.
  trans-2,3-Dehydroacyl-[acyl-carrier protein] <=> Acyl-[acyl-carrier protein]. Acyl-[acyl-carrier protein] + NAD+ <=> trans-2,3-Dehydroacyl-[acyl-carrier protein] + NADH + H+ (R01403, EC 1.3.1.9). Catalysed by enoyl-[acyl-carrier protein] reductase I: fabI.
  trans-2,3-Dehydroacyl-[acyl-carrier protein] <=> Acyl-[acyl-carrier protein]. Acyl-[acyl-carrier protein] + NADP+ <=> trans-2,3-Dehydroacyl-[acyl-carrier protein] + NADPH + H+ (R01404, EC 1.3.1.10). Catalysed by enoyl-[acyl-carrier protein] reductase I: fabI.
  Hexadecanoyl-[acp] + Malonyl-[acyl-carrier protein] => 3-Oxostearoyl-[acp]. Hexadecanoyl-[acp] + Malonyl-[acyl-carrier protein] <=> 3-Oxostearoyl-[acp] + Acyl-carrier protein + CO2 (R07762, EC 2.3.1.179). Catalysed by 3-oxoacyl-[acyl-carrier-protein] synthase II: fabF.
  3-Oxostearoyl-[acp] <=> (3R)-3-Hydroxyoctadecanoyl-[acyl-carrier protein]. 3-Oxostearoyl-[acp] + NADPH + H+ <=> (3R)-3-Hydroxyoctadecanoyl-[acyl-carrier protein] + NADP+ (R07763, EC 1.1.1.100). Catalysed by 3-oxoacyl-[acyl-carrier protein] reductase: BN118_0312, BN118_0395, BN118_0438, BN118_0715, BN118_1188, fabG, BN118_1563, BN118_2365, BN118_3064, BN118_3118, BN118_3132.
  (3R)-3-Hydroxyoctadecanoyl-[acyl-carrier protein] <=> (2E)-Octadecenoyl-[acp]. (3R)-3-Hydroxyoctadecanoyl-[acyl-carrier protein] <=> (2E)-Octadecenoyl-[acp] + H2O (R07764, EC 2.3.1.-, 4.2.1.-). Catalysed by 3-hydroxyacyl-[acyl-carrier-protein] dehydratase: fabZ.
  (2E)-Octadecenoyl-[acp] <=> Octadecanoyl-[acyl-carrier protein]. (2E)-Octadecenoyl-[acp] + NADH + H+ <=> Octadecanoyl-[acyl-carrier protein] + NAD+ (R07765, EC 1.3.1.9). Catalysed by enoyl-[acyl-carrier protein] reductase I: fabI.
  Long-chain fatty acid => Long-chain acyl-CoA. ATP + Long-chain fatty acid + CoA <=> AMP + Diphosphate + Long-chain acyl-CoA (R00390, EC 6.2.1.3). Catalysed by long-chain-fatty-acid---CoA ligase: fadD.

Other genes on the map
  acpP (BN118_2647): acyl carrier protein [K02078]

This pathway is Fatty acid biosynthesis - Bordetella pertussis 18323.
KEGG pathway bper00061
Class: Metabolism > Lipid metabolism

Modules complete in this genome
  beta-Oxidation, acyl-CoA synthesis (M00086)
  Fatty acid biosynthesis, initiation (M00082)
  Fatty acid biosynthesis, elongation (M00083)
